Atrazine degradation in Nitratidesulfovibrio vulgaris DP4
Subsystem of Desulfovibrio_1 (cgj-tang/MAMBO_MCMC_run), a genome-scale metabolic model of Nitratidesulfovibrio vulgaris DP4. It holds 4 reactions and 2 genes.
The model file names no subsystems; reactions are grouped by the subsystem or pathway that their identifiers have in BiGG, VMH, KEGG or MetaCyc, so a group may be only a fragment of its pathway.

- H2O + H+ + Cyromazine <=> NH3 + N-Cyclopropylammeline in the cytosol_0. rxn04779 (EC 3.5.4.-), encoded by fig|391774.8.peg.2069.
- H2O + H+ + N-Cyclopropylammeline <=> NH3 + N-Cyclopropylammelide in the cytosol_0. rxn04780 (EC 3.5.4.-), encoded by fig|391774.8.peg.2069.
- H2O + H+ + N-Cyclopropylammelide <=> Cyanuric acid + Cyclopropylamine in the cytosol_0. rxn04781 (EC 3.5.4.-), encoded by fig|391774.8.peg.2069.
- H2O + Biuret <=> NH3 + Allophanate in the cytosol_0. biuret amidohydrolase (EC 3.5.1.84), encoded by fig|391774.8.peg.188.